Glycolysis / Gluconeogenesis in Neisseria meningitidis FAM18
Subsystem of 272831.7 (emmamglass/PATHGENN), a genome-scale metabolic model of Neisseria meningitidis FAM18. It holds 23 reactions and 33 genes.
The model file names no subsystems; reactions are grouped by the subsystem or pathway that their identifiers have in BiGG, VMH, KEGG or MetaCyc, so a group may be only a fragment of its pathway.
Identifiers like nmd:NMBG2136_0351 are KEGG genes, often of other species, which seem to stand in for this genome's matching genes.

1. 1,6-Diphosphofructose aldolase (rxn38097_c), EC 4.1.2.13
   1,6-di-O-phosphonato-beta-D-fructofuranose <-> Glycerone-phosphate + Glyceraldehyde3-phosphate  (cytosol)
   Genes: nmd:NMBG2136_0351

2. Triosephosphate Isomerase (rxn33035_c), EC 5.3.1.1
   Glyceraldehyde3-phosphate <-> Glycerone-phosphate  (cytosol)
   Genes: nmd:NMBG2136_0333

3. 3-phosphoglyceraldehyde dehydrogenase (rxn38113_c), EC 1.2.1.12, 1.2.1.59
   NAD + Phosphate + Glyceraldehyde3-phosphate <-> 1,3-Bisphospho-D-glycerate + NADH + H+  (cytosol)
   Genes: nmc:NMC2137 or nmp:NMBB_0219

4. 3-PGK (rxn38257_c), EC 2.7.2.3
   ATP + 3-Phosphoglycerate <-> ADP + 1,3-Bisphospho-D-glycerate  (cytosol)
   Genes: dsd:GD606_04755 or nmc:NMC2148

5. Phosphoglucomutase (rxn33867_c), EC 5.4.2.2, 5.4.2.5
   Glucose-1-phosphate <-> D-glucose-6-phosphate  (cytosol)
   Genes: nmc:NMC0743 or salx:SALLE_v1c03860

6. Glucose-6-Phosphate Isomerase (rxn34220_c), EC 5.1.3.15, 5.3.1.9
   D-glucose-6-phosphate <-> beta-D-Glucose 6-phosphate  (cytosol)
   Genes: nmc:NMC1837 or sacz:AOT14_00440 or nmc:NMC1326

7. Glucose-6-Phosphate Isomerase (rxn33486_c), EC 5.3.1.9
   beta-D-Glucose 6-phosphate <-> D-fructose-6-phosphate  (cytosol)
   Genes: nmc:NMC1837 or nmc:NMC1326

8. Glucokinase (rxn33404_c), EC 2.7.1.1, 2.7.1.2
   beta-D-Glucose + ATP <-> ADP + H+ + beta-D-Glucose 6-phosphate  (cytosol)
   Genes: nme:NMB1390 or pkt:AT984_10380

9. 2-Phospho-D-glycerate 2,3-phosphomutase (rxn35234_c), EC 5.4.2.1, 5.4.2.11, 5.4.2.12
   3-Phosphoglycerate <-> 2-Phospho-D-glycerate  (cytosol)
   Genes: deu:DBW_1698 or nmd:NMBG2136_1481

10. 14-3-2-protein (rxn37953_c), EC 4.2.1.11
   2-Phospho-D-glycerate <-> Phosphoenolpyruvate + H2O  (cytosol)
   Genes: nmd:NMBG2136_1192

11. ATP:pyruvate 2-O-phosphotransferase (rxn35242_c), EC 2.7.1.40
   ADP + Phosphoenolpyruvate + H+ <-> ATP + Pyruvate  (cytosol)
   Genes: nmc:NMC0074

12. pyruvate dehydrogenase E1 component alpha subunit (rxn31361_c), EC 1.2.4.1, 2.2.1.6, 4.1.1.1
   Pyruvate + TPP + H+ -> CO2 + 2-Hydroxyethyl-ThPP  (cytosol)
   Genes: rub:GBA63_11955 or nmc:NMC1497 or nmc:NMC1278 or nme:NMB1576

13. 2-(alpha-Hydroxyethyl)thiamine diphosphate:lipoamide (rxn34254_c), EC 1.2.4.1
   Lipoamide + 2-Hydroxyethyl-ThPP <-> TPP + S-Acetyldihydrolipoamide  (cytosol)
   Genes: nmc:NMC1278

14. DIHYDLIPACETRANS-RXN (rxn38077_c), EC 2.3.1.12
   Acetyl-CoA + Dihydrolipoamide <-> CoA + S-Acetyldihydrolipoamide  (cytosol)
   Genes: nmd:NMBG2136_1243

15. Gtp:Oxaloacetate Carboxy-Lyase (Adding Gtp;Phosphoenolpyruvate-Forming) (rxn00305_c), EC 4.1.1.32
   Oxaloacetate + GTP <-> CO2 + GDP + Phosphoenolpyruvate  (cytosol)
   Genes: tbz:BK011_03200

16. Acetate--Coa Ligase (Adp-Forming) (rxn31758_c), EC 6.2.1.13
   ATP + CoA + Acetate <-> ADP + Phosphate + Acetyl-CoA  (cytosol)
   Genes: hhg:XM38_017340

17. ALCOHOL-DEHYDROG-RXN (rxn38034_c), EC 1.1.1.1, 1.1.1.71
   Ethanol + NAD <-> Acetaldehyde + NADH + H+  (cytosol)
   Genes: std:SPPN_10495 or nmc:NMC0486 or halr:EFA46_010005 or nme:NMB1304

18. ATP:alpha-D-glucose 6-phosphotransferase (rxn38359_c), EC 2.7.1.1, 2.7.1.2
   ATP + ALPHA-D-GLUCOSE <-> ADP + H+ + 6-O-phosphonato-alpha-D-glucopyranose  (cytosol)
   Genes: nme:NMB1390 or pkt:AT984_10380

19. RXN-6182 (rxn38399_c), EC 5.3.1.9
   6-O-phosphonato-alpha-D-glucopyranose <-> 6-O-phosphonato-beta-D-fructofuranose  (cytosol)
   Genes: nmc:NMC1837 or nmc:NMC1326

20. D-fructose 1,6-diphosphatase (rxn30665_c), EC 3.1.3.11
   H2O + 1,6-di-O-phosphonato-beta-D-fructofuranose <-> Phosphate + 6-O-phosphonato-beta-D-fructofuranose  (cytosol)
   Genes: nma:NMA1259

21. Enzyme N6-(Dihydrolipoyl)Lysine:Nad+ Oxidoreductase; Dihydrolipoyl Dehydrogenase (rxn31329_c), EC 1.8.1.4
   Dihydrolipoamide-E + NAD <-> Enzyme N6-(lipoyl)lysine + NADH + H+  (cytosol)
   Genes: nmq:NMBM04240196_1214 or nmc:NMC0933 or nmc:NMC1280

22. Aldose 1-epimerase (rxn34185_c), EC 5.1.3.3
   D-Glucose <-> beta-D-Glucose  (cytosol)
   Genes: nmd:NMBG2136_1714

23. Itp:Oxaloacetate Carboxy-Lyase (Adding Itp; Phosphoenolpyruvate-Forming) (rxn00519_c), EC 4.1.1.32
   Oxaloacetate + ITP -> CO2 + Phosphoenolpyruvate + IDP  (cytosol)
   Genes: tbz:BK011_03200